AGORA 1.03 Akkermansia muciniphila ATCC BAA-835: Biotin metabolism
Organism: Akkermansia muciniphila ATCC BAA-835
17 reactions and 6 genes.

- L-alanine + proton + Pimeloyl-CoA ⇌ 8-Amino-7-oxononanoate + carbon dioxide + Coenzyme A in the cytosol. 8-amino-7-oxononanoate synthase (EC 2.3.1.47), encoded by 349741.23.peg.1633.
- 8-Amino-7-oxononanoate + S-Adenosyl-L-methionine ⇌ S-Adenosyl-4-methylthio-2-oxobutanoate + 7,8-Diaminononanoate in the cytosol. adenosylmethionine-8-amino-7-oxononanoate transaminase (EC 2.6.1.62), encoded by 349741.23.peg.569.
- ATP + carbon dioxide + 7,8-Diaminononanoate → ADP + Dethiobiotin + 3 proton + hydrogenphosphate in the cytosol. dethiobiotin synthase (EC 6.3.3.3), encoded by 349741.23.peg.460.
- S-Adenosyl-L-methionine + Dethiobiotin + Sulfur → Biotin + 5-Deoxyadenosine + proton + L-methionine in the cytosol. Biotin synthase (EC 2.8.1.6), encoded by 349741.23.peg.568.
- L-alanine + proton + Pimeloyl-ACP ⇌ 8-Amino-7-oxononanoate + acyl carrier protein + carbon dioxide in the cytosol. 8-amino-7-oxononanoate synthase (pimeloyl-ACP) (EC 2.3.1.47), encoded by 349741.23.peg.1570.
- Biotinyl-5-AMP + Diphosphate → ATP + Biotin + proton in the cytosol. biotin-[acetyl-CoA-carboxylase] ligase, irreversible, encoded by 349741.23.peg.247.
- Holocarboxylase (biotin covalent bound to Lys residue of apoC) + ATP + Bicarbonate → ADP + Carboxybiotin-carboxyl-carrier protein + proton + hydrogenphosphate in the cytosol. biotin-carboxyl-carrier-protein:carbon-dioxide ligase (ADP-forming), encoded by 349741.23.peg.247 and 349741.23.peg.247.
- S-Adenosyl-L-methionine + Malonyl-CoA → S-Adenosyl-L-homocysteine + Malonyl-CoA methyl ester in the cytosol. Malonyl-CoA methyltransferase BioC, no gene assigned.
- proton + Malonyl-[acyl-carrier protein] + Malonyl-CoA methyl ester → 3-ketoglutaryl-ACP methyl ester + carbon dioxide + Coenzyme A in the cytosol. Malonyl-CoA condensation catalyzed by FabH, no gene assigned.
- 3-ketoglutaryl-ACP methyl ester + proton + Nicotinamide adenine dinucleotide phosphate - reduced → 3-hydroxyglutaryl-ACP methyl ester + Nicotinamide adenine dinucleotide phosphate in the cytosol. 3-ketoacyl-ACP-reductase (FabG), no gene assigned.
- 3-hydroxyglutaryl-ACP methyl ester → Enoylglutaryl-ACP methyl ester + Water in the cytosol. 3-hydroxyacyl-ACP-dehydratase (FabZ), no gene assigned.
- Enoylglutaryl-ACP methyl ester + proton + Nicotinamide adenine dinucleotide phosphate - reduced → Glutaryl-ACP methyl ester + Nicotinamide adenine dinucleotide phosphate in the cytosol. Enoyl-ACP-reductase (FabI), no gene assigned.
- Glutaryl-ACP methyl ester + proton + Malonyl-[acyl-carrier protein] → 3-ketopimeloyl-ACP methyl ester + acyl carrier protein + carbon dioxide in the cytosol. Glutaryl-ACP condensation catalyzed by FabB or FabF, no gene assigned.
- 3-ketopimeloyl-ACP methyl ester + proton + Nicotinamide adenine dinucleotide phosphate - reduced → 3-hydroxypimeloyl-ACP methyl ester + Nicotinamide adenine dinucleotide phosphate in the cytosol. 3-ketoacyl-ACP-reductase (FabG), no gene assigned.
- 3-hydroxypimeloyl-ACP methyl ester → Enoylpimeloyl-ACP methyl ester + Water in the cytosol. 3-hydroxyacyl-ACP-dehydratase (FabZ), no gene assigned.
- Enoylpimeloyl-ACP methyl ester + proton + Nicotinamide adenine dinucleotide phosphate - reduced → Nicotinamide adenine dinucleotide phosphate + Pimeloyl-ACP methyl ester in the cytosol. Enoyl-ACP-reductase (FabI), no gene assigned.
- Water + Pimeloyl-ACP methyl ester → proton + methanol + Pimeloyl-ACP in the cytosol. Cleavage of ester from pimeloyl-ACP methyl ester (BioH), no gene assigned.

Genes: 349741.23.peg.569, 349741.23.peg.1633, 349741.23.peg.1570, 349741.23.peg.247, 349741.23.peg.568, 349741.23.peg.460